Metabolic pathways - Triticum urartu (red wild einkorn wheat) (part 11 of 14)
KEGG pathway tua01100
Organism: Triticum urartu (red wild einkorn wheat) (Eukaryotes > Plants > Monocots > Grass family)
Genes are placed on KEGG's reference pathway by orthology. The organism may not use every step.

Further reactions
Inositol 1-phosphate <=> myo-Inositol. Inositol 1-phosphate + H2O <=> myo-Inositol + Orthophosphate (R01185, EC 3.1.3.25). Catalysed by myo-inositol-1(or 4)-monophosphatase: IMPL1; inositol-phosphate phosphatase / L-galactose 1-phosphate phosphatase: VTC4; inositol-phosphate phosphatase / L-galactose 1-phosphate phosphatase / histidinol-phosphatase: IMPL2.
myo-Inositol + CDP-diacylglycerol <=> 1-Phosphatidyl-D-myo-inositol. CDP-diacylglycerol + myo-Inositol <=> CMP + 1-Phosphatidyl-D-myo-inositol (R01802, EC 2.7.8.11). Catalysed by CDP-diacylglycerol--inositol 3-phosphatidyltransferase: 125539772.
1-Phosphatidyl-D-myo-inositol <=> 1-Phosphatidyl-1D-myo-inositol 3-phosphate. ATP + 1-Phosphatidyl-D-myo-inositol <=> ADP + 1-Phosphatidyl-1D-myo-inositol 3-phosphate (R03362, EC 2.7.1.137). Catalysed by phosphatidylinositol 3-kinase: VPS34 (125507877).
1-Phosphatidyl-D-myo-inositol <=> 1-Phosphatidyl-1D-myo-inositol 3-phosphate. 1-Phosphatidyl-1D-myo-inositol 3-phosphate + H2O <=> 1-Phosphatidyl-D-myo-inositol + Orthophosphate (R03363, EC 3.1.3.67). Catalysed by phosphatidylinositol-3,4,5-trisphosphate 3-phosphatase and dual-specificity protein phosphatase PTEN: PEN2 (125508567).
1-Phosphatidyl-D-myo-inositol <=> 1-Phosphatidyl-1D-myo-inositol 4-phosphate. 1-Phosphatidyl-1D-myo-inositol 4-phosphate + H2O <=> 1-Phosphatidyl-D-myo-inositol + Orthophosphate (R11680, EC 3.1.3.-). Catalysed by phosphatidylinositol 4-phosphatase: 125529224, 125542830, SAC8 (125552082).
(GlcN)1 (Ino(acyl)-P)1 (Man)4 (EtN)1 (P)1 <=> (GlcN)1 (Ino(acyl)-P)1 (Man)4 (EtN)2 (P)2. Phosphatidylethanolamine + G00140 <=> 1,2-Diacyl-sn-glycerol + G00141 (R05923, EC 2.7.-.-). Catalysed by GPI ethanolamine phosphate transferase 3 subunit O: 125508182.
(GlcN)1 (Ino(acyl)-P)1 (Man)4 (EtN)2 (P)2 <=> (GlcN)1 (Ino(acyl)-P)1 (Man)4 (EtN)3 (P)3. Phosphatidylethanolamine + G00141 <=> 1,2-Diacyl-sn-glycerol + G00151 (R05924, EC 2.7.-.-). Catalysed by ethanolamine phosphate transferase 2 subunit G: 125514958.
Menaquinone <=> Menaquinol. Menaquinone + H+ + NADH <=> Menaquinol + NAD+ (R02964, EC 1.6.5.2). Catalysed by NAD(P)H dehydrogenase (quinone): 125510605, 125521978, 125524089, 125528758, 125529348, 125535820, 125541068, 125541582, 125541583, 125552127.
2-Polyprenyl-6-methoxyphenol <=> 2-Polyprenyl-6-methoxy-1,4-benzoquinone. 2-Polyprenyl-6-methoxyphenol + Oxygen <=> 2-Polyprenyl-6-methoxy-1,4-benzoquinone + H2O (R08773, EC 1.14.13.-). Catalysed by 4-hydroxy-3-polyprenylbenzoate 5-hydroxylase / 2-methoxy-6-polyprenylphenol 4-hydroxylase: 125553070.
2-Polyprenyl-6-methoxy-1,4-benzoquinone <=> 2-Polyprenyl-3-methyl-6-methoxy-1,4-benzoquinone. 2-Polyprenyl-6-methoxy-1,4-benzoquinone + S-Adenosyl-L-methionine <=> 2-Polyprenyl-3-methyl-6-methoxy-1,4-benzoquinone + S-Adenosyl-L-homocysteine (R08774). Catalysed by 2-methoxy-6-polyprenyl-1,4-benzoquinol methylase: 125539948, 125539955.
L-Homocysteine <=> L-Methionine. S-Methyl-L-methionine + L-Homocysteine <=> 2 L-Methionine (R11063, EC 2.1.1.10). Catalysed by homocysteine S-methyltransferase: LOC125507861 (125507861), LOC125529161 (125529161), HMT-1 (125552493).
UDP-N-acetylmuramoyl-L-alanyl-D-glutamyl-6-carboxy-L-lysyl-D-alanyl-D-alanine <=> Undecaprenyl-diphospho-N-acetylmuramoyl-L-alanyl-D-glutamyl-meso-2,6-diaminopimeloyl-D-alanyl-D-alanine. UDP-N-acetylmuramoyl-L-alanyl-D-glutamyl-6-carboxy-L-lysyl-D-alanyl-D-alanine + di-trans,poly-cis-Undecaprenyl phosphate <=> UMP + Undecaprenyl-diphospho-N-acetylmuramoyl-L-alanyl-D-glutamyl-meso-2,6-diaminopimeloyl-D-alanyl-D-alanine (R05630, EC 2.7.8.13). Catalysed by phospho-N-acetylmuramoyl-pentapeptide-transferase: TRANS11 (125543191).
UDP-glucose <=> D-Glucose 1-phosphate. UDP-glucose + H2O <=> UMP + D-Glucose 1-phosphate (R00287, EC 3.6.1.9). Catalysed by ectonucleotide pyrophosphatase/phosphodiesterase family member 1/3: LOC125528103.
Sucrose <=> D-Glucose + D-Fructose. Sucrose + H2O <=> D-Fructose + D-Glucose (R00801, EC 3.2.1.20, 3.2.1.26). Catalysed by alpha-glucosidase: 125525958, 125530010, 125534475; beta-fructofuranosidase: 125511474, 125534207, 125534208, 125538040, 125538841, 125539190, 125547611, 125547616, 125547619, 125554585; beta-fructofuranosidase: 125512549, LOC125512552 (125512552), LOC125517164 (125517164), LOC125538026 (125538026), LOC125538477 (125538477), LOC125543939 (125543939), 125550806, LOC125550807 (125550807), LOC125551875 (125551875).
alpha,alpha-Trehalose <=> D-Glucose. alpha,alpha-Trehalose + H2O <=> 2 D-Glucose (R00010, EC 3.2.1.28). Catalysed by alpha,alpha-trehalase: TRE1 (125510156).
UDP-glucose <=> Sucrose. UDP-glucose + D-Fructose <=> UDP + Sucrose (R00806, EC 2.4.1.13). Catalysed by sucrose synthase: 125508666, 125518000, 125521237, 125525176, 125531634, 125536293, 125539442, 125551720.
UDP-glucose <=> alpha,alpha'-Trehalose 6-phosphate. UDP-glucose + alpha-D-Glucose 6-phosphate <=> UDP + alpha,alpha'-Trehalose 6-phosphate (R02737, EC 2.4.1.15). Catalysed by trehalose 6-phosphate synthase/phosphatase: LOC125508497 (125508497), LOC125524826 (125524826), LOC125524866 (125524866), LOC125544762 (125544762), 125546314, 125546340, LOC125552409 (125552409), LOC147966341 (147966341), LOC147971620 (147971620).
alpha,alpha'-Trehalose 6-phosphate <=> alpha,alpha-Trehalose. alpha,alpha'-Trehalose 6-phosphate + H2O <=> alpha,alpha-Trehalose + Orthophosphate (R02778, EC 3.1.3.12). Catalysed by trehalose 6-phosphate phosphatase: 125509190, 125513172, 125514026, 125514567, 125521699, 125533859, 125533861, 125536164, 125541218, 125541219, 125542747; trehalose 6-phosphate synthase/phosphatase: LOC125508497, LOC125524826, LOC125524866, LOC125544762, 125546314, 125546340, LOC125552409, LOC147966341, LOC147971620.
Cellobiose <=> D-Glucose. Cellobiose + H2O <=> 2 D-Glucose (R00306, EC 3.2.1.21). Catalysed by beta-glucosidase: LOC125509768, 125509774, LOC125509999, LOC125510002, LOC125510619, LOC125519523, 125519601, LOC125519850, LOC125521421, LOC125522028, LOC125522552, 125522648, LOC125528364, 125530822, 125530823, LOC125534587, LOC125535564, LOC125538702, LOC125538703, LOC125540120, LOC125540121, 125540421, LOC125543536, LOC125545133, BGLU42, LOC125545854, LOC125545855, LOC125545857, LOC125545858, LOC125552499, LOC125552510; beta-glucosidase: 125510617, 125510618, 125531234, 125541460, 125544924, 125544938, 125548271; beta-glucosidase: 125524825, 125531158, 125535217, 125535900, 125539180, 125544391, 125547483, 125550356, 125550357.
Cellulose <=> Cellodextrin. Cellulose + H2O <=> Cellulose + Cellodextrin (R11307, EC 3.2.1.4). Catalysed by endoglucanase: GH9A4 (125512687), 125514521, 125515775, 125523104, 125526761, 125534491, 125534495, 125538730, 125538871, 125541743, 125543255, 125546780, 125550555, 125551532, 125555681, 125555782, 125556479, 125556482.
Cellodextrin <=> Cellobiose. Cellodextrin + (n-2) H2O <=> (n-2) D-Glucose + Cellobiose (R02887, EC 3.2.1.21). Catalysed by beta-glucosidase: LOC125509768, 125509774, LOC125509999, LOC125510002, LOC125510619, LOC125519523, 125519601, LOC125519850, LOC125521421, LOC125522028, LOC125522552, 125522648, LOC125528364, 125530822, 125530823, LOC125534587, LOC125535564, LOC125538702, LOC125538703, LOC125540120, LOC125540121, 125540421, LOC125543536, LOC125545133, BGLU42, LOC125545854, LOC125545855, LOC125545857, LOC125545858, LOC125552499, LOC125552510; beta-glucosidase: 125510617, 125510618, 125531234, 125541460, 125544924, 125544938, 125548271; beta-glucosidase: 125524825, 125531158, 125535217, 125535900, 125539180, 125544391, 125547483, 125550356, 125550357.
Cellodextrin <=> Cellobiose (R11308, EC 3.2.1.4). Catalysed by endoglucanase: GH9A4, 125514521, 125515775, 125523104, 125526761, 125534491, 125534495, 125538730, 125538871, 125541743, 125543255, 125546780, 125550555, 125551532, 125555681, 125555782, 125556479, 125556482.
1,3-beta-D-Glucan <=> D-Glucose. 1,3-beta-D-Glucan + H2O <=> D-Glucose + 1,3-beta-D-Glucan (R00308, EC 3.2.1.39). Catalysed by glucan endo-1,3-beta-glucosidase 1/2/3: 125537256, 125552494; glucan endo-1,3-beta-glucosidase 4: 125508836, 125513373, 125552530; glucan endo-1,3-beta-glucosidase 5/6: 125509588, 125509621, 125513455, 125530064.
beta-D-Glucoside <=> D-Glucose. beta-D-Glucoside + H2O <=> D-Glucose + ROH (R03527, EC 3.2.1.21). Catalysed by beta-glucosidase: LOC125509768, 125509774, LOC125509999, LOC125510002, LOC125510619, LOC125519523, 125519601, LOC125519850, LOC125521421, LOC125522028, LOC125522552, 125522648, LOC125528364, 125530822, 125530823, LOC125534587, LOC125535564, LOC125538702, LOC125538703, LOC125540120, LOC125540121, 125540421, LOC125543536, LOC125545133, BGLU42, LOC125545854, LOC125545855, LOC125545857, LOC125545858, LOC125552499, LOC125552510; beta-glucosidase: 125510617, 125510618, 125531234, 125541460, 125544924, 125544938, 125548271; beta-glucosidase: 125524825, 125531158, 125535217, 125535900, 125539180, 125544391, 125547483, 125550356, 125550357.
UDP-glucuronate <=> UDP-apiose. UDP-glucuronate <=> UDP-apiose + CO2 (R01386). Catalysed by UDP-apiose/xylose synthase: 125546288.
D-Glucuronolactone <=> D-Glucarate. D-Glucuronolactone + NAD+ + 2 H2O <=> D-Glucarate + NADH + H+ (R02957, EC 1.2.1.3). Catalysed by aldehyde dehydrogenase (NAD+): 125508521, 125513904, 125513907, 125514471, 125525423, ALDH22A1, 125539218, 125550836, 125550837; aldehyde dehydrogenase family 7 member A1: ALDH7B4.
O-Succinyl-L-homoserine <=> 2-Oxobutanoate. O-Succinyl-L-homoserine + H2O <=> 2-Oxobutanoate + Succinate + Ammonia (R00999, EC 2.5.1.48). Catalysed by cystathionine gamma-synthase: 125530992, 125534839, MTO1.
O-Succinyl-L-homoserine <=> L-Homocysteine. O-Succinyl-L-homoserine + Hydrogen sulfide <=> L-Homocysteine + Succinate (R01288, EC 2.5.1.48). Catalysed by cystathionine gamma-synthase: 125530992, 125534839, MTO1.
(GlcNAc)3 (LFuc)1 (Man)3 (Asn)1 <=> (GlcNAc)3 (LFuc)2 (Man)3. GDP-L-fucose + G10770 <=> GDP + G05477 (R11318, EC 2.4.1.214). Catalysed by glycoprotein 3-alpha-L-fucosyltransferase: 125518924.
(GlcNAc)4 (Man)3 (Asn)1 <=> (GlcNAc)4 (Man)3 (Xyl)1 (Asn)1. UDP-D-xylose + G00015 <=> UDP + G00179 (R06016, EC 2.4.2.38). Catalysed by glycoprotein 2-beta-D-xylosyltransferase: XYLT (125528379).
(GlcNAc)4 (Man)3 (Xyl)1 (Asn)1 <=> (GlcNAc)4 (LFuc)1 (Man)3 (Xyl)1 (Asn)1. GDP-L-fucose + G00179 <=> GDP + G13056 (R09318, EC 2.4.1.214). Catalysed by glycoprotein 3-alpha-L-fucosyltransferase: 125518924.
Indole-3-acetaldehyde <=> Indole-3-acetate. Indole-3-acetaldehyde + NAD+ + H2O <=> Indole-3-acetate + NADH + H+ (R02678, EC 1.2.1.3). Catalysed by aldehyde dehydrogenase (NAD+): 125508521, 125513904, 125513907, 125514471, 125525423, ALDH22A1, 125539218, 125550836, 125550837; aldehyde dehydrogenase family 7 member A1: ALDH7B4.
Indole-3-acetaldehyde <=> Indole-3-acetate. Indole-3-acetaldehyde + Oxygen + H2O <=> Indole-3-acetate + Hydrogen peroxide (R02681, EC 1.2.3.7). Catalysed by indole-3-acetaldehyde oxidase: 125510893, 125510896, 125510934, 125546255.
Indolepyruvate <=> Indole-3-acetate. Indolepyruvate + NADPH + H+ + Oxygen <=> Indole-3-acetate + NADP+ + H2O + CO2 (R10181, EC 1.14.13.168). Catalysed by indole-3-pyruvate monooxygenase: 125508290, 125509381, 125518285, 125520573, 125520633, 125527070, 125529165, 125544681, 125548177, 125548448, 125550105.
(Indol-3-yl)acetamide <=> Indole-3-acetate. (Indol-3-yl)acetamide + H2O <=> Indole-3-acetate + Ammonia (R03096, EC 3.5.1.4). Catalysed by amidase: AMI1, 125530745, 125535020, 125535099, 125535100, 125535349, 125540667.
L-Tryptophan <=> Indolepyruvate. L-Tryptophan + Pyruvate <=> Indolepyruvate + L-Alanine (R10180, EC 2.6.1.99). Catalysed by L-tryptophan---pyruvate aminotransferase: 125515662, 125515689, 125519122, 125522922, 125542788, 125551839.
3,4-Dihydroxy-L-phenylalanine <=> L-Tyrosine. Oxygen + 2 L-Tyrosine <=> 2 3,4-Dihydroxy-L-phenylalanine (R00031, EC 1.10.3.1). Catalysed by polyphenol oxidase: 125506531, 125515314, 125526934, 125529122, 125534117, 125537903.
3,4-Dihydroxy-L-phenylalanine <=> Dopaquinone. Oxygen + 2 3,4-Dihydroxy-L-phenylalanine <=> 2 Dopaquinone + 2 H2O (R00045, EC 1.10.3.1). Catalysed by polyphenol oxidase: 125506531, 125515314, 125526934, 125529122, 125534117, 125537903.
3-Hydroxyanthranilate <=> Cinnavalininate. 2 3-Hydroxyanthranilate + 4 Oxygen <=> Cinnavalininate + 2 Superoxide + 2 Hydrogen peroxide + 2 H+ (R02670, EC 1.11.1.6). Catalysed by catalase: 125512263, 125519588, 125519720, 125519731.
Nicotinate D-ribonucleotide <=> Nicotinate. Nicotinate D-ribonucleotide + Diphosphate + ADP + Orthophosphate <=> Nicotinate + 5-Phospho-alpha-D-ribose 1-diphosphate + ATP + H2O + H+ (R01724, EC 6.3.4.21). Catalysed by nicotinate phosphoribosyltransferase: 125538245, 125553057.
Nicotinate <=> Nicotinamide. Nicotinamide + H2O <=> Nicotinate + Ammonia (R01268, EC 3.5.1.19). Catalysed by nicotinamidase: NIC1 (125513201).
Nicotinate D-ribonucleotide <=> Deamino-NAD+. Deamino-NAD+ + H2O <=> AMP + Nicotinate D-ribonucleotide (R03004, EC 3.6.1.22, 3.6.1.9). Catalysed by ectonucleotide pyrophosphatase/phosphodiesterase family member 1/3: LOC125528103; NAD+ diphosphatase: NUDX19 (125521798).
Nicotinate D-ribonucleotide <=> Nicotinate D-ribonucleoside. Nicotinate D-ribonucleotide + H2O <=> Nicotinate D-ribonucleoside + Orthophosphate (R03346, EC 3.1.3.5). Catalysed by 5'/3'-nucleotidase: 125515883, 125530665, 125544411.
Nicotinate D-ribonucleoside <=> Nicotinate. Nicotinate D-ribonucleoside + H2O <=> Nicotinate + D-Ribose (R10046, EC 3.2.2.3). Catalysed by uridine nucleosidase: 125526947, URH1, URH2, 125542781, 125545394.
NAD+ <=> NADP+. ATP + NAD+ <=> ADP + NADP+ (R00104, EC 2.7.1.23). Catalysed by NAD+ kinase: 125516203, NADK3 (125530718), 125546129, 125546132, 125546136, NADK2 (125550852).
NAD+ <=> Nicotinamide. NAD+ + Histone N6-acetyl-L-lysine + H2O <=> Nicotinamide + Histone-L-lysine + O-Acetyl-ADP-ribose + H+ (R10633, EC 2.3.1.286). Catalysed by NAD-dependent protein deacetylase sirtuin 6: SRT1 (125535439).
NAD+ <=> Nicotinamide. NAD+ + Protein N6-acetyl-L-lysine + H2O <=> Nicotinamide + Protein lysine + O-Acetyl-ADP-ribose + H+ (R10634, EC 2.3.1.286). Catalysed by NAD-dependent protein deacetylase sirtuin 6: SRT1.
dGDP <=> dGTP. dGTP + Pyruvate <=> dGDP + Phosphoenolpyruvate (R01858, EC 2.7.1.40). Catalysed by pyruvate kinase: PKP3, LOC125528466, PKP-ALPHA, LOC125540317, LOC125543671, PKP-BETA1, LOC125550257, LOC125550866, LOC125553820, 125553867.
dGDP <=> dGMP. ATP + dGMP <=> ADP + dGDP (R02090, EC 2.7.4.8). Catalysed by guanylate kinase: 125527966, 125553892.
dCDP <=> dCMP. ATP + dCMP <=> ADP + dCDP (R01665, EC 2.7.4.14). Catalysed by UMP-CMP kinase: 125507977, 125523079, 125524387, 125527616, 125536165.
dCDP <=> dCMP. dCDP + H2O <=> dCMP + Orthophosphate (R01667, EC 3.6.1.12). Catalysed by dCTP diphosphatase: 125539152, 125541660.
Links Enzyme N6-(lipoyl)lysine + 4-Methyl-2-oxopentanoate and [Dihydrolipoyllysine-residue (2-methylpropanoyl)transferase] S-(3-methylbutanoyl)dihydrolipoyllysine. 4-Methyl-2-oxopentanoate + Enzyme N6-(lipoyl)lysine <=> [Dihydrolipoyllysine-residue (2-methylpropanoyl)transferase] S-(3-methylbutanoyl)dihydrolipoyllysine + CO2 (R01702, EC 1.2.4.4). Catalysed by 2-oxoisovalerate dehydrogenase E1 component subunit beta: 125512315.
(22S)-22-Hydroxycampest-4-en-3-one <=> Campest-4-en-3-one. Campest-4-en-3-one + Oxygen + [Reduced NADPH---hemoprotein reductase] <=> (22S)-22-Hydroxycampest-4-en-3-one + [Oxidized NADPH---hemoprotein reductase] + H2O (R07452, EC 1.14.14.178). Catalysed by steroid 22S-hydroxylase: 125549501, 125552395; steroid 22S-hydroxylase: CYP724A1.
22alpha-Hydroxy-5alpha-campestan-3-one <=> 5alpha-Campestan-3-one. 5alpha-Campestan-3-one + Oxygen + [Reduced NADPH---hemoprotein reductase] <=> 22alpha-Hydroxy-5alpha-campestan-3-one + [Oxidized NADPH---hemoprotein reductase] + H2O (R07453, EC 1.14.14.178). Catalysed by steroid 22S-hydroxylase: 125549501, 125552395; steroid 22S-hydroxylase: CYP724A1.
5alpha-Campestan-3-one <=> Campest-4-en-3-one. Campest-4-en-3-one + NADPH + H+ <=> 5alpha-Campestan-3-one + NADP+ (R07429, EC 1.3.1.22). Catalysed by steroid 5-alpha-reductase: DET2.
3-Dehydro-6-deoxoteasterone <=> 6-Deoxoteasterone. 6-Deoxoteasterone <=> 3-Dehydro-6-deoxoteasterone (R07449, EC 1.14.-.-). Catalysed by steroid 3-oxidase: 125527162, 125542883.
3-Dehydro-6-deoxoteasterone <=> 6-Deoxoteasterone. 6-Deoxoteasterone + [Reduced NADPH---hemoprotein reductase] + Oxygen <=> 3-Dehydro-6-deoxoteasterone + [Oxidized NADPH---hemoprotein reductase] + 2 H2O (R12965, EC 1.14.19.79). Catalysed by 3beta,22alpha-dihydroxysteroid 3-dehydrogenase: CPD.
1,4-beta-D-Mannan <=> D-Mannose. 1,4-beta-D-Mannan + (n-1) H2O <=> n D-Mannose (R01332, EC 3.2.1.78). Catalysed by mannan endo-1,4-beta-mannosidase: 125512637, 125512638, 125521268, 125531119, MAN7 (125544299), 125548563, 125554307, 125555928, MAN6 (125555929).
GDP-mannose <=> GDP-L-gulose (R07672, EC 5.1.3.18). Catalysed by GDP-D-mannose 3', 5'-epimerase: 125510022, 125529293.
GDP-L-gulose <=> GDP-L-galactose (R07673, EC 5.1.3.-). Catalysed by GDP-D-mannose 3', 5'-epimerase: 125510022, 125529293.
Ascorbate <=> Dehydroascorbate. Oxygen + 2 Ascorbate <=> 2 Dehydroascorbate + 2 H2O (R00068, EC 1.10.3.3). Catalysed by L-ascorbate oxidase: 125521674, 125536409, 125548762.
Ascorbate <=> Monodehydroascorbate. NAD+ + 2 Ascorbate <=> NADH + 2 Monodehydroascorbate + H+ (R00095, EC 1.6.5.4). Catalysed by monodehydroascorbate reductase (NADH): MDAR6 (125524693), 125524802, 125550176.
Ascorbate <=> Dehydroascorbate. Ascorbate + Hydrogen peroxide <=> Dehydroascorbate + 2 H2O (R00644, EC 1.11.1.11). Catalysed by L-ascorbate peroxidase: 125508522, 125515615, APX3 (125519646), 125530284, 125535467, 125538321, 125552029.
Ascorbate <=> Dehydroascorbate. Dehydroascorbate + 2 Glutathione <=> Glutathione disulfide + Ascorbate (R01108, EC 1.8.5.1). Catalysed by glutathione dehydrogenase/transferase: DHAR3 (125519426), 125544581.
Ascorbate <=> Monodehydroascorbate. 2 Ascorbate + Hydrogen peroxide <=> 2 Monodehydroascorbate + 2 H2O (R09540, EC 1.11.1.11). Catalysed by L-ascorbate peroxidase: 125508522, 125515615, APX3, 125530284, 125535467, 125538321, 125552029.
Formate <=> CO2. Formate + NAD+ <=> H+ + CO2 + NADH (R00519, EC 1.17.1.9). Catalysed by formate dehydrogenase: 125514309, 125521209.
4-Guanidinobutanamide <=> 4-Guanidinobutanoate. 4-Guanidinobutanamide + H2O <=> 4-Guanidinobutanoate + Ammonia (R03180, EC 3.5.1.4). Catalysed by amidase: AMI1, 125530745, 125535020, 125535099, 125535100, 125535349, 125540667.
Gibberellin A12 <=> Gibberellin A53 (R06329). Catalysed by gibberellin 13-oxidase: 125535633, 125551760.
Indole <=> L-Tryptophan. L-Serine + Indole <=> L-Tryptophan + H2O (R00674, EC 4.2.1.20). Catalysed by tryptophan synthase alpha chain: 125530960, 125531679; tryptophan synthase beta chain: 125519157; tryptophan synthase beta chain: TSBTYPE2.
Pyridoxal phosphate <=> Pyridoxamine phosphate. Pyridoxamine phosphate + H2O + Oxygen <=> Pyridoxal phosphate + Ammonia + Hydrogen peroxide (R00277, EC 1.4.3.5). Catalysed by pyridoxamine 5'-phosphate oxidase: 125506465, 125511486.
Pyridoxamine phosphate <=> Pyridoxamine. ATP + Pyridoxamine <=> ADP + Pyridoxamine phosphate (R02493, EC 2.7.1.35). Catalysed by pyridoxine kinase: SOS4.
Pyridoxamine phosphate <=> Pyridoxamine. Pyridoxamine + Orthophosphate <=> Pyridoxamine phosphate + H2O (R02494, EC 3.1.3.74). Catalysed by pyridoxal phosphate phosphatase PHOSPHO2: 125522007, 125523076, 125544135.
D-Gluconic acid <=> 6-Phospho-D-gluconate. ATP + D-Gluconic acid <=> ADP + 6-Phospho-D-gluconate (R01737, EC 2.7.1.12). Catalysed by gluconokinase: LOC125523704 (125523704), LOC125525009 (125525009).
O-Phospho-L-serine <=> L-Cysteine. O-Phospho-L-serine + Hydrogen sulfide <=> L-Cysteine + Orthophosphate (R07274, EC 2.5.1.47). Catalysed by cysteine synthase: 125507116, 125507226, 125508914, 125512402, 125516752, 125518391, 125518392, 125522553, 125526636, 125529283, 125542529, 125542755, 125552287, 125552290.
4-Amino-5-aminomethyl-2-methylpyrimidine <=> 4-Amino-5-hydroxymethyl-2-methylpyrimidine. 4-Amino-5-aminomethyl-2-methylpyrimidine + H2O <=> 4-Amino-5-hydroxymethyl-2-methylpyrimidine + Ammonia (R09993, EC 3.5.99.-). Catalysed by thiamine phosphate phosphatase / amino-HMP aminohydrolase: 125518833.
Androstenedione <=> 5alpha-Androstane-3,17-dione. 5alpha-Androstane-3,17-dione + NADP+ <=> Androstenedione + NADPH + H+ (R10242, EC 1.3.1.22). Catalysed by 3-oxo-5-alpha-steroid 4-dehydrogenase 3 / polyprenol reductase: 125539309.
Estrone <=> Estradiol-17beta. Estradiol-17beta + NAD+ <=> Estrone + NADH + H+ (R02352, EC 1.1.1.62). Catalysed by 17beta-estradiol 17-dehydrogenase / very-long-chain 3-oxoacyl-CoA reductase: 125507136, 125513367, 125521408, 125523668, 125524540, 125530853, 125533657, 125533658, 125534205, 125553974.
Estriol <=> 16alpha-Hydroxyestrone. Estriol + NAD+ <=> 16alpha-Hydroxyestrone + NADH + H+ (R04681, EC 1.1.1.62). Catalysed by 17beta-estradiol 17-dehydrogenase / very-long-chain 3-oxoacyl-CoA reductase: 125507136, 125513367, 125521408, 125523668, 125524540, 125530853, 125533657, 125533658, 125534205, 125553974.
Estriol <=> 16alpha-Hydroxyestrone. Estriol + NADP+ <=> 16alpha-Hydroxyestrone + NADPH + H+ (R04682, EC 1.1.1.62). Catalysed by 17beta-estradiol 17-dehydrogenase / very-long-chain 3-oxoacyl-CoA reductase: 125507136, 125513367, 125521408, 125523668, 125524540, 125530853, 125533657, 125533658, 125534205, 125553974.
Estrone <=> Estradiol-17beta. Estradiol-17beta + NADP+ <=> Estrone + NADPH + H+ (R02353, EC 1.1.1.62). Catalysed by 17beta-estradiol 17-dehydrogenase / very-long-chain 3-oxoacyl-CoA reductase: 125507136, 125513367, 125521408, 125523668, 125524540, 125530853, 125533657, 125533658, 125534205, 125553974.
dTMP <=> dTDP. dTDP + H2O <=> dTMP + Orthophosphate (R02092, EC 3.6.1.5). Catalysed by apyrase: 125513180, 125530403; apyrase: 125506520, 125506521, 125511510, 125525001, 125528082, 125532056, 125535039, 125535614, 125551531.
dTDP <=> dTTP. dTTP + H2O <=> dTDP + Orthophosphate (R02095, EC 3.6.1.5). Catalysed by apyrase: 125513180, 125530403; apyrase: 125506520, 125506521, 125511510, 125525001, 125528082, 125532056, 125535039, 125535614, 125551531.
dTTP <=> dTMP. dTTP + H2O <=> dTMP + Diphosphate (R11323, EC 3.6.1.9). Catalysed by ectonucleotide pyrophosphatase/phosphodiesterase family member 1/3: LOC125528103.
Thymidine <=> dTMP. dTMP + H2O <=> Thymidine + Orthophosphate (R01569, EC 3.1.3.5, 3.1.3.89). Catalysed by 5'/3'-nucleotidase: 125515883, 125530665, 125544411; 5'-deoxynucleotidase: 125517145, 125517155, 125544226.
8-Amino-7-oxononanoate <=> 7,8-Diaminononanoate. Spermidine + 8-Amino-7-oxononanoate <=> N-(3-Aminopropyl)-4-aminobutanal + 7,8-Diaminononanoate (R13517, EC 2.6.1.127). Catalysed by bifunctional dethiobiotin synthetase / spermidine---8-amino-7-oxononanoate transaminase: BIO1.
7,8-Diaminononanoate <=> 8-Amino-7-(carboxyamino)nonanoate. 7,8-Diaminononanoate + CO2 <=> 8-Amino-7-(carboxyamino)nonanoate (R12933, EC 6.3.3.3). Catalysed by bifunctional dethiobiotin synthetase / spermidine---8-amino-7-oxononanoate transaminase: BIO1.
Biotin <=> Biotinyl-5'-AMP. ATP + Biotin <=> Diphosphate + Biotinyl-5'-AMP (R01074, EC 6.3.4.10, 6.3.4.11, 6.3.4.15, 6.3.4.9). Catalysed by biotin---protein ligase: HCS1 (125516143).
Biotinyl-5'-AMP <=> Holo-[carboxylase]. Biotinyl-5'-AMP + Apo-[carboxylase] <=> AMP + Holo-[carboxylase] (R05145, EC 6.3.4.10, 6.3.4.11, 6.3.4.15, 6.3.4.9). Catalysed by biotin---protein ligase: HCS1.
Allantoate <=> (S)-Ureidoglycine. Allantoate + H2O <=> (S)-Ureidoglycine + Ammonia + CO2 (R02423, EC 3.5.3.9). Catalysed by allantoate deiminase: 125516821, AAH (125518830).
(S)-Ureidoglycine <=> (S)-Ureidoglycolate. (S)-Ureidoglycine + H2O <=> (S)-Ureidoglycolate + Ammonia (R05554, EC 3.5.3.26). Catalysed by (S)-ureidoglycine aminohydrolase: UGLYAH (125536964).
(S)-Ureidoglycolate <=> Ammonia + Glyoxylate. (S)-Ureidoglycolate + H2O <=> Glyoxylate + 2 Ammonia + CO2 (R00469, EC 3.5.1.116). Catalysed by ureidoglycolate amidohydrolase: UAH (125507931).
Urea <=> HCO3-. Urea + 2 H2O <=> HCO3- + 2 Ammonia (R13420, EC 3.5.1.5). Catalysed by urease: URE (125511197), 125511302.
HCO3- <=> CO2. HCO3- + H+ <=> CO2 + H2O (R10092, EC 4.2.1.1). Catalysed by carbonic anhydrase: 125509601, 125519251, 125520971, 125520972, 125523116, 125544222; carbonic anhydrase: LOC125507153 (125507153), LOC125507173 (125507173), 125507175, 125519063, LOC125519064 (125519064), LOC125519374 (125519374), LOC125521095 (125521095), LOC125521762 (125521762), LOC125521980 (125521980), 125521982, LOC125522371 (125522371), LOC125523225 (125523225), LOC125528405 (125528405), LOC125532353 (125532353), LOC125541694 (125541694), LOC125551108 (125551108), LOC125556150 (125556150), LOC147961644 (147961644).
ADP-glucose <=> D-Glucose 1-phosphate. ADP-glucose + H2O <=> AMP + D-Glucose 1-phosphate (R00951, EC 3.6.1.21). Catalysed by ADP-sugar diphosphatase: NUDX14 (125520974).
Starch <=> Dextrin. Starch <=> Dextrin + Maltose (R02112, EC 3.2.1.1, 3.2.1.2). Catalysed by alpha-amylase: 125509554, 125511094, 125514738, 125514852, 125514853, 125521838, 125530793, AMY2 (125537966), AMY3 (125544380); beta-amylase: LOC125506355 (125506355), LOC125511668 (125511668), BMY2 (125513403), 125513690, 125513710, CT-BMY (125514340), LOC125529420 (125529420), BAM5 (125529422), 125536766, 125536769, 125536772, 125536775, BAM2 (125550161), LOC147973803 (147973803), LOC147979046 (147979046).
Maltodextrin <=> Maltose. Maltodextrin + H2O <=> Maltose (R11262, EC 3.2.1.1, 3.2.1.2). Catalysed by alpha-amylase: 125509554, 125511094, 125514738, 125514852, 125514853, 125521838, 125530793, AMY2, AMY3; beta-amylase: LOC125506355, LOC125511668, BMY2, 125513690, 125513710, CT-BMY, LOC125529420, BAM5, 125536766, 125536769, 125536772, 125536775, BAM2, LOC147973803, LOC147979046.
Maltose <=> D-Glucose. Maltose + H2O <=> 2 D-Glucose (R00028, EC 3.2.1.20). Catalysed by alpha-glucosidase: 125525958, 125530010, 125534475.
Maltose <=> D-Glucose. Amylose + n D-Glucose <=> n Maltose (R05196, EC 2.4.1.25). Catalysed by 4-alpha-glucanotransferase: DPE2, DPE1.
6-Pyruvoyltetrahydropterin <=> 6-Lactoyl-5,6,7,8-tetrahydropterin. 6-Lactoyl-5,6,7,8-tetrahydropterin + NADP+ <=> 6-Pyruvoyltetrahydropterin + NADPH + H+ (R04285, EC 1.1.1.184). Catalysed by carbonyl reductase 1: 125513298, 125538932, 125538933, 125543501.
7,8-Dihydrobiopterin <=> Sepiapterin. 7,8-Dihydrobiopterin + NADP+ <=> Sepiapterin + NADPH + H+ (R02975, EC 1.1.1.184). Catalysed by carbonyl reductase 1: 125513298, 125538932, 125538933, 125543501.
O-Acetyl-L-serine <=> S-Sulfo-L-cysteine. O-Acetyl-L-serine + Thiosulfate <=> S-Sulfo-L-cysteine + Acetate (R03132, EC 2.5.1.144). Catalysed by S-sulfo-L-cysteine synthase (O-acetyl-L-serine-dependent): LOC125545123 (125545123).
Naringenin <=> Naringenin 7-O-beta-D-glucoside. Naringenin 7-O-beta-D-glucoside + H2O <=> Naringenin + beta-D-Glucose (R13081, EC 3.2.1.21). Catalysed by beta-glucosidase: 125510617, 125510618, 125531234, 125541460, 125544924, 125544938, 125548271; beta-glucosidase: 125524825, 125531158, 125535217, 125535900, 125539180, 125544391, 125547483, 125550356, 125550357.
Apigenin <=> Luteolin. Apigenin + [Reduced NADPH---hemoprotein reductase] + Oxygen <=> Luteolin + [Oxidized NADPH---hemoprotein reductase] + H2O (R06537, EC 1.14.14.82). Catalysed by flavonoid 3'-monooxygenase: 125518733, 125526476, 125532439.
Apigenin <=> Naringenin. Naringenin + [Reduced NADPH---hemoprotein reductase] + Oxygen <=> Apigenin + [Oxidized NADPH---hemoprotein reductase] + 2 H2O (R12278, EC 1.14.19.76). Catalysed by flavone synthase II: 125535225.
Tyramine <=> 4-Hydroxyphenylacetaldehyde. Tyramine + H2O + Oxygen <=> 4-Hydroxyphenylacetaldehyde + Ammonia + Hydrogen peroxide (R02382, EC 1.4.3.21). Catalysed by primary-amine oxidase: LOC125515965, 125528524, LOC125535414, LOC125551354, LOC125552791.
Very-long-chain acyl-CoA <=> Very-long-chain trans-2,3-dehydroacyl-CoA. Very-long-chain acyl-CoA + NADP+ <=> Very-long-chain trans-2,3-dehydroacyl-CoA + NADPH + H+ (R10828, EC 1.3.1.93). Catalysed by very-long-chain enoyl-CoA reductase: CER10 (125542658).
